Lachnospiraceae_species_MODEL (pavan-kumar-s/community_modelling): Fatty acid biosynthesis
Organism: an organism or community that the file does not name
31 reactions and 14 genes.
The model file names no subsystems; reactions are grouped by the subsystem or pathway that their identifiers have in BiGG, VMH, KEGG or MetaCyc, so a group may be only a fragment of its pathway.

1. (3R)-3-Hydroxybutanoyl-[acyl-carrier-protein] hydro-lyase, EC 4.2.1.59, 2.3.1.86, 4.2.1.58, 2.3.1.85, 4.2.1.61
   (R)-3-Hydroxyoctanoyl-[acyl-carrier protein] <-> H2O + (2E)-Octenoyl-[acp]  (cytosol)
   Genes: Lachnospiraceae_species.CDS.421 and Lachnospiraceae_species.CDS.715

2. Octanoyl-[acyl-carrier protein]:malonyl-CoA C-acyltransferase(decarboxylating, oxoacyl- and enoyl-reducing), EC 1.3.1.9, 2.3.1.86
   NADH + H+ + (2E)-Octenoyl-[acp] -> NAD + Octanoyl-ACP  (cytosol)
   Genes: Lachnospiraceae_species.CDS.720

3. Octanoyl-[acyl-carrier protein]:malonyl-[acyl-carrier-protein] C-acyltransferase (decarboxylating), EC 2.3.1.86, 2.3.1.41, 2.3.1.180, 2.3.1.179, 2.3.1.85
   Octanoyl-ACP + Malonyl-acyl-carrierprotein- -> CO2 + 3-oxodecanoyl-acp + ACP  (cytosol)
   Genes: Lachnospiraceae_species.CDS.717

4. (3R)-3-Hydroxydecanoyl-[acyl-carrier-protein]:NADP+ oxidoreductase, EC 2.3.1.85, 1.1.1.100, 2.3.1.86
   NADP + (R)-3-Hydroxydecanoyl-[acyl-carrier protein] <-> NADPH + H+ + 3-oxodecanoyl-acp  (cytosol)
   Genes: Lachnospiraceae_species.CDS.718 or Lachnospiraceae_species.CDS.513

5. Malonyl-CoA:[acyl-carrier-protein] S-malonyltransferase, EC 2.3.1.85, 2.3.1.39, 2.3.1.86
   H+ + Malonyl-CoA + ACP <-> CoA + Malonyl-acyl-carrierprotein-  (cytosol)
   Genes: Lachnospiraceae_species.CDS.719 or Lachnospiraceae_species.CDS.721

6. butyryl-[acyl-carrier protein]:malonyl-[acyl-carrier-protein] C-acyltransferase (decarboxylating), EC 2.3.1.86, 2.3.1.41, 2.3.1.180, 2.3.1.179, 2.3.1.85
   Butyryl-ACP + Malonyl-acyl-carrierprotein- -> CO2 + 3-Oxohexanoyl-[acp] + ACP  (cytosol)
   Genes: Lachnospiraceae_species.CDS.717

7. (3R)-3-Hydroxyhexanoyl-[acyl-carrier-protein]:NADP+ oxidoreductase, EC 2.3.1.85, 1.1.1.100, 2.3.1.86
   NADP + D-3-Hydroxyhexanoyl-[acp] <-> NADPH + 3-Oxohexanoyl-[acp]  (cytosol)
   Genes: Lachnospiraceae_species.CDS.718 or Lachnospiraceae_species.CDS.513

8. acetyl-CoA:[acyl-carrier-protein] S-acetyltransferase, EC 2.3.1.86, 2.3.1.38, 2.3.1.180, 2.3.1.179, 2.3.1.85
   Acetyl-CoA + ACP <-> CoA + Acetyl-ACP  (cytosol)
   Genes: Lachnospiraceae_species.CDS.721

9. Acyl-[acyl-carrier-protein]:malonyl-[acyl-carrier-protein] C-acyltransferase (decarboxylating), EC 2.3.1.86, 2.3.1.41, 2.3.1.180, 2.3.1.179, 2.3.1.85
   Malonyl-acyl-carrierprotein- + Acetyl-ACP -> CO2 + Acetoacetyl-ACP + ACP  (cytosol)
   Genes: Lachnospiraceae_species.CDS.717

10. (3R)-3-Hydroxybutanoyl-[acyl-carrier protein]:NADP+ oxidoreductase, EC 2.3.1.85, 1.1.1.100, 2.3.1.86
   NADP + (R)-3-Hydroxybutanoyl-[acyl-carrier protein] <-> NADPH + Acetoacetyl-ACP  (cytosol)
   Genes: Lachnospiraceae_species.CDS.718 or Lachnospiraceae_species.CDS.513

11. hexanoyl-[acyl-carrier protein]:malonyl-[acyl-carrier-protein] C-acyltransferase (decarboxylating), EC 2.3.1.86, 2.3.1.41, 2.3.1.180, 2.3.1.179, 2.3.1.85
   H+ + Hexanoyl-ACP + Malonyl-acyl-carrierprotein- -> CO2 + 3-oxooctanoyl-acp + ACP  (cytosol)
   Genes: Lachnospiraceae_species.CDS.717

12. (3R)-3-Hydroxyoctanoyl-[acyl-carrier-protein]:NADP+ oxidoreductase, EC 2.3.1.85, 1.1.1.100, 2.3.1.86
   NADP + (R)-3-Hydroxyoctanoyl-[acyl-carrier protein] <-> NADPH + H+ + 3-oxooctanoyl-acp  (cytosol)
   Genes: Lachnospiraceae_species.CDS.718 or Lachnospiraceae_species.CDS.513

13. FabH, EC 2.3.1.180
   Acetyl-CoA + Malonyl-acyl-carrierprotein- -> CoA + CO2 + Acetoacetyl-ACP  (cytosol)
   Genes: Lachnospiraceae_species.CDS.722

14. Decanoyl-[acyl-carrier protein]:malonyl-[acyl-carrier-protein] C-acyltransferase (decarboxylating), EC 2.3.1.86, 2.3.1.41, 2.3.1.180, 2.3.1.179, 2.3.1.85
   Decanoyl-ACP + Malonyl-acyl-carrierprotein- -> CO2 + 3-oxododecanoyl-acp + ACP  (cytosol)
   Genes: Lachnospiraceae_species.CDS.717

15. (3R)-3-Hydroxydodecanoyl-[acyl-carrier-protein]:NADP+ oxidoreductase, EC 2.3.1.85, 1.1.1.100, 2.3.1.86
   NADP + D-3-Hydroxydodecanoyl-[acp] <-> NADPH + 3-oxododecanoyl-acp  (cytosol)
   Genes: Lachnospiraceae_species.CDS.718 or Lachnospiraceae_species.CDS.513

16. dodecanoyl-[acyl-carrier-protein]:malonyl-[acyl-carrier-protein] C-acyltransferase (decarboxylating), EC 2.3.1.86, 2.3.1.41, 2.3.1.180, 2.3.1.179, 2.3.1.85
   Dodecanoyl-ACP + Malonyl-acyl-carrierprotein- -> CO2 + 3-oxotetradecanoyl-acp + ACP  (cytosol)
   Genes: Lachnospiraceae_species.CDS.717

17. (3R)-3-Hydroxytetradecanoyl-[acyl-carrier-protein]:NADP+ oxidoreductase, EC 2.3.1.85, 1.1.1.100, 2.3.1.86
   NADP + HMA <-> NADPH + 3-oxotetradecanoyl-acp  (cytosol)
   Genes: Lachnospiraceae_species.CDS.718 or Lachnospiraceae_species.CDS.513

18. Tetradecanoyl-[acyl-carrier protein]:malonyl-[acyl-carrier-protein] C-acyltransferase (decarboxylating), EC 2.3.1.86, 2.3.1.41, 2.3.1.180, 2.3.1.179, 2.3.1.85
   Myristoyl-ACP + Malonyl-acyl-carrierprotein- -> CO2 + 3-oxohexadecanoyl-acp + ACP  (cytosol)
   Genes: Lachnospiraceae_species.CDS.717

19. (3R)-3-Hydroxypalmitoyl-[acyl-carrier-protein]:NADP+ oxidoreductase, EC 2.3.1.85, 1.1.1.100, 2.3.1.86
   NADP + R-3-hydroxypalmitoyl-acyl-carrierprotein- <-> NADPH + 3-oxohexadecanoyl-acp  (cytosol)
   Genes: Lachnospiraceae_species.CDS.718 or Lachnospiraceae_species.CDS.513

20. biotin-carboxyl-carrier-protein:carbon-dioxide ligase (ADP-forming), EC 6.3.4.14
   ATP + H2CO3 + Holo-[carboxylase] -> ADP + Phosphate + H+ + Carboxybiotin-carboxyl-carrier protein  (cytosol)
   Genes: Lachnospiraceae_species.CDS.714 and Lachnospiraceae_species.CDS.1330 and Lachnospiraceae_species.CDS.716

21. (3R)-3-Hydroxybutanoyl-[acyl-carrier-protein] hydro-lyase, EC 4.2.1.58
   (R)-3-Hydroxybutanoyl-[acyl-carrier protein] <-> H2O + But-2-enoyl-[acyl-carrier protein]  (cytosol)
   Genes: Lachnospiraceae_species.CDS.421 and Lachnospiraceae_species.CDS.715

22. Butyryl-[acyl-carrier protein]:malonyl-CoA C-acyltransferase(decarboxylating, oxoacyl- and enoyl-reducing), EC 1.3.1.9, 2.3.1.86
   NADH + 2 H+ + But-2-enoyl-[acyl-carrier protein] -> NAD + Butyryl-ACP  (cytosol)
   Genes: Lachnospiraceae_species.CDS.720

23. (3R)-3-Hydroxypalmitoyl-[acyl-carrier-protein] hydro-lyase, EC 2.3.1.85, 4.2.1.59, 2.3.1.86, 4.2.1.61
   HMA <-> H2O + (2E)-Tetradecenoyl-[acp]  (cytosol)
   Genes: Lachnospiraceae_species.CDS.421 and Lachnospiraceae_species.CDS.715

24. Tetradecanoyl-[acyl-carrier protein]:malonyl-CoA C-acyltransferase(decarboxylating, oxoacyl- and enoyl-reducing), EC 1.3.1.9, 2.3.1.86
   NADH + 2 H+ + (2E)-Tetradecenoyl-[acp] -> NAD + Myristoyl-ACP  (cytosol)
   Genes: Lachnospiraceae_species.CDS.720

25. Decanoyl-[acyl-carrier protein]:malonyl-CoA C-acyltransferase(decarboxylating, oxoacyl- and enoyl-reducing), EC 1.3.1.9, 2.3.1.86
   NADH + 2 H+ + (2E)-Decenoyl-[acp] -> NAD + Decanoyl-ACP  (cytosol)
   Genes: Lachnospiraceae_species.CDS.720

26. (3R)-3-Hydroxybutanoyl-[acyl-carrier-protein] hydro-lyase, EC 2.3.1.85, 4.2.1.59, 4.2.1.58, 2.3.1.86
   D-3-Hydroxyhexanoyl-[acp] <-> H2O + (2E)-Hexenoyl-[acp]  (cytosol)
   Genes: Lachnospiraceae_species.CDS.421 and Lachnospiraceae_species.CDS.715

27. Hexanoyl-[acyl-carrier protein]:malonyl-CoA C-acyltransferase(decarboxylating, oxoacyl- and enoyl-reducing), EC 1.3.1.9, 2.3.1.86
   NADH + H+ + (2E)-Hexenoyl-[acp] -> NAD + Hexanoyl-ACP  (cytosol)
   Genes: Lachnospiraceae_species.CDS.720

28. (3R)-3-Hydroxybutanoyl-[acyl-carrier-protein] hydro-lyase, EC 4.2.1.59, 4.2.1.60, 2.3.1.86, 4.2.1.58, 2.3.1.85, 4.2.1.61
   D-3-Hydroxydodecanoyl-[acp] <-> H2O + (2E)-Dodecenoyl-[acp]  (cytosol)
   Genes: Lachnospiraceae_species.CDS.421 and Lachnospiraceae_species.CDS.715

29. Dodecanoyl-[acyl-carrier protein]:malonyl-CoA C-acyltransferase(decarboxylating, oxoacyl- and enoyl-reducing), EC 1.3.1.9, 2.3.1.86
   NADH + 2 H+ + (2E)-Dodecenoyl-[acp] -> NAD + Dodecanoyl-ACP  (cytosol)
   Genes: Lachnospiraceae_species.CDS.720

30. Acetyl-CoA:carbon-dioxide ligase (ADP-forming), EC 6.4.1.2
   ATP + Acetyl-CoA + H2CO3 -> ADP + Phosphate + H+ + Malonyl-CoA  (cytosol)
   Genes: Lachnospiraceae_species.CDS.712 or Lachnospiraceae_species.CDS.713

31. Hexadecanoyl-[acyl-carrier protein]:malonyl-CoA C-acyltransferase(decarboxylating, oxoacyl- and enoyl-reducing), EC 1.3.1.9, 2.3.1.86
   NADH + H+ + (2E)-Hexadecenoyl-[acp] -> NAD + hexadecanoyl-acp  (cytosol)
   Genes: Lachnospiraceae_species.CDS.720

Genes: Lachnospiraceae_species.CDS.421, Lachnospiraceae_species.CDS.715, Lachnospiraceae_species.CDS.717, Lachnospiraceae_species.CDS.714, Lachnospiraceae_species.CDS.1330, Lachnospiraceae_species.CDS.716, Lachnospiraceae_species.CDS.720, Lachnospiraceae_species.CDS.722, Lachnospiraceae_species.CDS.718, Lachnospiraceae_species.CDS.513, Lachnospiraceae_species.CDS.719, Lachnospiraceae_species.CDS.721, Lachnospiraceae_species.CDS.712, Lachnospiraceae_species.CDS.713